RECON1 (zakandrewking/Theseus): Selenoamino acid metabolism
Organism: Homo sapiens
12 reactions and 17 genes.

- H2O + Se-Adenosylselenohomocysteine -> Adenosine + Selenohomocysteine in the cytosol. Se-Adenosylselenohomocysteine hydrolase (EC 3.3.1.1), encoded by AHCY or AHCYL1 or AHCYL1 or AHCYL2.
- Selenohomocysteine + L-Serine -> H2O + Selenocystathionine in the cytosol. selanocystathionine beta-synthase (EC 4.2.1.22), encoded by CBS.
- H2O + Selenocystathionine -> 2-Oxobutanoate + Ammonium + Selenocysteine in the cytosol. selanocystathionine g-lyase (EC 4.4.1.1), encoded by CTH or CTH.
- Dithiothreitol + Selenocysteine -> L-Alanine + Oxidized dithiothreitol + H+ + Selenide in the cytosol. selenocysteine lyase, encoded by SCLY.
- ATP + H2O + Selenide -> AMP + Phosphate + Selenophosphate in the cytosol. Selenophosphate synthase (EC 2.7.9.3), encoded by SEPHS1 or SEPHS2.
- Pyridoxine 5'-phosphate + Selenocysteine -> L-Alanine + H+ + Pyridoxal 5'-phosphate + Selenide in the cytosol. selenocysteine lyase, encoded by SCLY.
- Se-Adenosylselenohomocysteine [cytosol] <-> Se-Adenosylselenohomocysteine [nucleus]. Se-adenosyl-seleno-L-homocysteine nuclear transport, no gene assigned.
- ATP + H+ + Selenate -> Adenylylselenate + Diphosphate in the cytosol. selenate adenylyltransferase (EC 2.7.7.4), encoded by PAPSS1 or PAPSS2.
- Adenylylselenate + ATP -> 3'-Phosphoadenylylselenate + ADP + H+ in the cytosol. adenylyl-selenate kinase (EC 2.7.1.25), encoded by PAPSS1 or PAPSS2.
- ATP + H2O + Selenomethionine -> Phosphate + Diphosphate + Se-Adenosylselenomethionine in the cytosol. selenomethionine adenosyltransferase (EC 2.5.1.6), encoded by MAT1A or (MAT2B and MAT2A) or (MAT2B and MAT2A).
- Se-Adenosylselenomethionine [cytosol] <-> Se-Adenosylselenomethionine [nucleus]. Se-adenosyl-seleno-L-methionine nuclear transport, no gene assigned.
- DNA + Se-Adenosylselenomethionine -> DNA 5-methylcytosine + H+ + Se-Adenosylselenohomocysteine in the nucleus. DNA (cytosine-5-)-methyltransferase, nucleus, encoded by DNMT1 or TRDMT1 or TRDMT1 or TRDMT1 or TRDMT1 or TRDMT1 or TRDMT1 or DNMT3A or DNMT3A or DNMT3A or DNMT3A or DNMT3B or DNMT3B or DNMT3B or DNMT3B.

Genes: PAPSS1, PAPSS2, DNMT1, TRDMT1, DNMT3A, DNMT3B, AHCY, AHCYL1, AHCYL2, SCLY, CTH, CBS, MAT1A, MAT2B, MAT2A, SEPHS1, SEPHS2